# Sulfur cycle - Desulfitobacterium metallireducens
KEGG pathway dmt01320
Organism: Desulfitobacterium metallireducens (Prokaryotes > Bacteria > Clostridia > Desulfitobacterium)
The steps and any description are KEGG's general ones. This genome's genes are matched to them by orthology.
Class: Pathway map

Reactions
- Sulfate => Adenylyl sulfate. ATP + Sulfate <=> Diphosphate + Adenylyl sulfate (R00529, EC 2.7.7.4). Catalysed by bifunctional enzyme CysN/CysC: DESME_14325; sulfate adenylyltransferase subunit 2: DESME_14330.
- Adenylyl sulfate => 3'-Phosphoadenylyl sulfate. ATP + Adenylyl sulfate <=> ADP + 3'-Phosphoadenylyl sulfate (R00509, EC 2.7.1.25). Catalysed by bifunctional enzyme CysN/CysC: DESME_14325.
- Hydrogen sulfide => L-Cysteine. O-Acetyl-L-serine + Hydrogen sulfide <=> L-Cysteine + Acetate (R00897, EC 2.5.1.47). Catalysed by cysteine synthase: DESME_06730.
- Links Tetrathionate and Thiosulfate. Tetrathionate + 2 e- <=> 2 Thiosulfate (R10150). Catalysed by tetrathionate reductase subunit A: DESME_12420.

Modules complete in this genome
- Cysteine biosynthesis, serine => cysteine (M00021)
